Purine and Pyrimidine Biosynthesis in an organism or community that the file does not name
Subsystem of ecoli (brunosate21-a11y/Metabolic-Modeling-Workflow.), a genome-scale metabolic model of an organism or community that the file does not name. It holds 27 reactions and 29 genes.
The model file names no subsystems; reactions are grouped by the subsystem or pathway that their identifiers have in BiGG, VMH, KEGG or MetaCyc, so a group may be only a fragment of its pathway.

1. Phosphoribosylaminoimidazole carboxylase (mutase rxn) (AIRC3), EC 5.4.99.18
   5-amino-1-(5-phospho-D-ribosyl)imidazole-4-carboxylate <-> 5-phosphoribosyl-5-carboxyaminoimidazole  (cytosol)
   Genes: NP_415056.1

2. Aspartate carbamoyltransferase (ASPCT), EC 2.1.3.2
   L-Aspartate + Carbamoyl phosphate -> N-Carbamoyl-L-aspartate + H+ + Phosphate  (cytosol)
   Genes: NP_418666.1 or (NP_418665.1 and NP_418666.1)

3. Dihydroorotase (DHORTS), EC 3.5.2.3
   (S)-Dihydroorotate + H2O <-> N-Carbamoyl-L-aspartate + H+  (cytosol)
   Genes: NP_415580.1 or NP_418748.1

4. CTP synthase (glutamine) (CTPS2), EC 6.3.4.2
   ATP + L-Glutamine + H2O + UTP -> ADP + CTP + L-Glutamate + 2 H+ + Phosphate  (cytosol)
   Genes: NP_417260.1

5. Dihydoorotic acid dehydrogenase (quinone8) (DHORD2)
   (S)-Dihydroorotate + Ubiquinone-8 -> Orotate + Ubiquinol-8  (cytosol)
   Genes: NP_415465.1

6. Orotate phosphoribosyltransferase (ORPT), EC 2.4.2.10
   Orotidine 5'-phosphate + Diphosphate <-> Orotate + 5-Phospho-alpha-D-ribose 1-diphosphate  (cytosol)
   Genes: NP_418099.1

7. Glutamine phosphoribosyldiphosphate amidotransferase (GLUPRT), EC 2.4.2.14
   L-Glutamine + H2O + 5-Phospho-alpha-D-ribose 1-diphosphate -> L-Glutamate + Diphosphate + 5-Phospho-beta-D-ribosylamine  (cytosol)
   Genes: NP_416815.1

8. Phosphoribosylglycinamide synthase (PRAGSr), EC 6.3.4.13
   ATP + Glycine + 5-Phospho-beta-D-ribosylamine <-> ADP + N1-(5-Phospho-D-ribosyl)glycinamide + H+ + Phosphate  (cytosol)
   Genes: NP_418433.1

9. Phosphoribosylglycinamide formyltransferase (GARFT), EC 2.1.2.2
   10-Formyltetrahydrofolate + N1-(5-Phospho-D-ribosyl)glycinamide <-> N2-Formyl-N1-(5-phospho-D-ribosyl)glycinamide + H+ + 5,6,7,8-Tetrahydrofolate  (cytosol)
   Genes: NP_416995.1

10. Phosphoribosylformylglycinamidine synthase (PRFGS), EC 6.3.5.3
   ATP + N2-Formyl-N1-(5-phospho-D-ribosyl)glycinamide + L-Glutamine + H2O -> ADP + 2-(Formamido)-N1-(5-phospho-D-ribosyl)acetamidine + L-Glutamate + 2 H+ + Phosphate  (cytosol)
   Genes: YP_026170.1

11. Phosphoribosylaminoimidazole synthase (PRAIS), EC 6.3.3.1
   ATP + 2-(Formamido)-N1-(5-phospho-D-ribosyl)acetamidine -> ADP + 5-amino-1-(5-phospho-D-ribosyl)imidazole + H+ + Phosphate  (cytosol)
   Genes: NP_416994.1

12. Phosphoribosylaminoimidazole carboxylase (AIRC2), EC 6.3.4.18
   5-amino-1-(5-phospho-D-ribosyl)imidazole + ATP + Bicarbonate -> 5-phosphoribosyl-5-carboxyaminoimidazole + ADP + H+ + Phosphate  (cytosol)
   Genes: NP_415055.1

13. Phosphoribosylaminoimidazolecarboxamide formyltransferase (AICART), EC 2.1.2.3
   10-Formyltetrahydrofolate + 5-Amino-1-(5-Phospho-D-ribosyl)imidazole-4-carboxamide <-> 5-Formamido-1-(5-phospho-D-ribosyl)imidazole-4-carboxamide + 5,6,7,8-Tetrahydrofolate  (cytosol)
   Genes: NP_418434.1

14. IMP cyclohydrolase (IMPC), EC 2.1.2.3, 3.5.4.10
   H2O + IMP <-> 5-Formamido-1-(5-phospho-D-ribosyl)imidazole-4-carboxamide  (cytosol)
   Genes: NP_418434.1

15. GAR transformylase-T (GART), EC 2.1.2.-
   ATP + Formate + N1-(5-Phospho-D-ribosyl)glycinamide -> ADP + N2-Formyl-N1-(5-phospho-D-ribosyl)glycinamide + H+ + Phosphate  (cytosol)
   Genes: NP_416363.1

16. Dihydroorotic acid (menaquinone-8) (DHORD5)
   (S)-Dihydroorotate + Menaquinone 8 -> Menaquinol 8 + Orotate  (cytosol)
   Genes: NP_415465.1

17. Orotidine-5'-phosphate decarboxylase (OMPDC), EC 4.1.1.23
   H+ + Orotidine 5'-phosphate -> CO2 + UMP  (cytosol)
   Genes: NP_415797.1

18. Phosphoribosylaminoimidazolesuccinocarboxamide synthase (PRASCSi), EC 6.3.2.6
   5-amino-1-(5-phospho-D-ribosyl)imidazole-4-carboxylate + L-Aspartate + ATP -> (S)-2-[5-Amino-1-(5-phospho-D-ribosyl)imidazole-4-carboxamido]succinate + ADP + H+ + Phosphate  (cytosol)
   Genes: NP_416971.1

19. Adenylosuccinate lyase (ADSL2r), EC 4.3.2.2
   (S)-2-[5-Amino-1-(5-phospho-D-ribosyl)imidazole-4-carboxamido]succinate <-> 5-Amino-1-(5-Phospho-D-ribosyl)imidazole-4-carboxamide + Fumarate  (cytosol)
   Genes: NP_415649.1

20. Adenylsuccinate lyase (ADSL1r), EC 4.3.2.2
   N6-(1,2-Dicarboxyethyl)-AMP <-> AMP + Fumarate  (cytosol)
   Genes: NP_415649.1

21. Pseudouridine kinase (PSURIK)
   ATP + Pseudouridine -> ADP + H+ + Pseudouridine 5 phosphate  (cytosol)
   Genes: NP_416671.1

22. YUMP synthetase (YUMPS)
   Alpha-D-Ribose 5-phosphate + Uracil <-> H2O + Pseudouridine 5 phosphate  (cytosol)
   Genes: NP_416670.1 or NP_417635.1 or (NP_416688.1 and NP_418446.1) or (NP_416821.1 and NP_417635.1)

23. Adenylosuccinate synthase (ADSS), EC 6.3.4.4
   L-Aspartate + GTP + IMP -> N6-(1,2-Dicarboxyethyl)-AMP + GDP + 2 H+ + Phosphate  (cytosol)
   Genes: NP_418598.1

24. GMP reductase (GMPR), EC 1.7.1.7
   GMP + 2 H+ + NADPH -> IMP + NADP+ + Ammonium  (cytosol)
   Genes: NP_414646.1

25. IMP dehydrogenase (IMPD), EC 1.1.1.205
   H2O + IMP + NAD+ -> H+ + NADH + Xanthosine 5'-phosphate  (cytosol)
   Genes: NP_417003.1

26. GMP synthase (GMPS), EC 6.3.5.2
   ATP + Ammonium + Xanthosine 5'-phosphate -> AMP + GMP + 2 H+ + Diphosphate  (cytosol)
   Genes: NP_417002.1

27. GMP synthase (GMPS2), EC 6.3.5.2
   ATP + L-Glutamine + H2O + Xanthosine 5'-phosphate -> AMP + L-Glutamate + GMP + 2 H+ + Diphosphate  (cytosol)
   Genes: NP_417002.1

Genes: NP_415649.1, NP_418598.1, NP_418434.1, NP_415055.1, NP_415056.1, NP_418666.1, NP_418665.1, NP_417260.1, NP_415465.1, NP_415580.1, NP_418748.1, NP_416995.1, NP_416363.1, NP_416815.1, NP_414646.1, NP_417002.1, NP_417003.1, NP_415797.1, NP_418099.1, NP_418433.1, NP_416994.1, NP_416971.1, YP_026170.1, NP_416671.1, NP_416670.1, NP_417635.1, NP_416688.1, NP_418446.1, NP_416821.1